# Folate transport and metabolism - Lactobacillus delbrueckii subsp. bulgaricus ATCC BAA-365
KEGG pathway lbu04981
Organism: Lactobacillus delbrueckii subsp. bulgaricus ATCC BAA-365 (Prokaryotes > Bacteria > Bacilli > Lactobacillus)
Derived from the reference map by orthology, which does not show that the pathway is active here.
Class: Organismal Systems > Digestive system

[Genes]
  LBUL_1375: 5-formyltetrahydrofolate cyclo-ligase [K01934; EC 6.3.3.2]
  LBUL_0721: Dihydrofolate reductase [K00287; EC 1.5.1.3]
  LBUL_0720: thymidylate synthase [K00560; EC 2.1.1.45]
  LBUL_0268: homocysteine S-methyltransferase [K00547; EC 2.1.1.10]
